One subsystem of E. coli iJR904 (bioasp/meneco-pp), a genome-scale metabolic model of an organism or community that the file does not name: 230 reactions (part 1 of 2).
The model file names no subsystems; reactions are grouped by the subsystem or pathway that their identifiers have in BiGG, VMH, KEGG or MetaCyc, so a group may be only a fragment of its pathway.

1. 1,2 diacylglycerol transport via flipping (periplasm to cytoplasm, n-C12:0)
   1,2-Diacyl-sn-glycerol (didodecanoyl, n-C12:0) [periplasm] → 1,2-Diacyl-sn-glycerol (didodecanoyl, n-C12:0) [cytosol]

2. 1,2 diacylglycerol transport via flipping (periplasm to cytoplasm, n-C14:0)
   1,2-Diacyl-sn-glycerol (ditetradecanoyl, n-C14:0) [periplasm] → 1,2-Diacyl-sn-glycerol (ditetradecanoyl, n-C14:0) [cytosol]

3. 1,2 diacylglycerol transport via flipping (periplasm to cytoplasm, n-C14:1)
   1,2-Diacyl-sn-glycerol (ditetradec-7-enoyl, n-C14:1) [periplasm] → 1,2-Diacyl-sn-glycerol (ditetradec-7-enoyl, n-C14:1) [cytosol]

4. 1,2 diacylglycerol transport via flipping (periplasm to cytoplasm, n-C16:0)
   1,2-Diacyl-sn-glycerol (dihexadecanoyl, n-C16:0) [periplasm] → 1,2-Diacyl-sn-glycerol (dihexadecanoyl, n-C16:0) [cytosol]

5. 1,2 diacylglycerol transport via flipping (periplasm to cytoplasm, n-C18:1)
   1,2-Diacyl-sn-glycerol (dioctadec-11-enoyl, n-C18:1) [periplasm] → 1,2-Diacyl-sn-glycerol (dioctadec-11-enoyl, n-C18:1) [cytosol]

6. (S)-Propane-1,2-diol facilitated transport (periplasm)
   (S)-Propane-1,2-diol [periplasm] ⇌ (S)-Propane-1,2-diol [cytosol]

7. 1,4-alpha-D-glucan transport via ABC system (periplasm)
   ATP C10H12N5O13P3 [cytosol] + H2O [cytosol] + 1,4-alpha-D-glucan [periplasm] → ADP C10H12N5O10P2 [cytosol] + H+ [cytosol] + Phosphate [cytosol] + 1,4-alpha-D-glucan [cytosol]

8. 2,3-diaminopropionate transport in via proton symport
   2,3-diaminopropionate [periplasm] + H+ [periplasm] → H+ [cytosol] + 2,3-diaminopropionate [cytosol]

9. 2-Acyl-sn-glycero-3-phosphatidate (n-C12:0) transporter via facilitated diffusion (periplasm)
   2-dodecanoyl-sn-glycerol 3-phosphate [periplasm] → 2-dodecanoyl-sn-glycerol 3-phosphate [cytosol]

10. 2-Acyl-sn-glycero-3-phosphatidate (n-C14:1) transporter via facilitated diffusion (periplasm)
   2-tetradec-7-enoyl-sn-glycerol 3-phosphate [periplasm] → 2-tetradec-7-enoyl-sn-glycerol 3-phosphate [cytosol]

11. 2-Acyl-sn-glycero-3-phosphatidate (n-C16:0) transporter via facilitated diffusion (periplasm)
   2-hexadecanoyl-sn-glycerol 3-phosphate [periplasm] → 2-hexadecanoyl-sn-glycerol 3-phosphate [cytosol]

12. 2-Acyl-sn-glycero-3-phosphatidate (n-C18:1) transporter via facilitated diffusion (periplasm)
   2-octadec-11-enoyl-sn-glycerol 3-phosphate [periplasm] → 2-octadec-11-enoyl-sn-glycerol 3-phosphate [cytosol]

13. 2-Acyl-sn-glycero-3-phosphoethanolamine (n-C12:0) transporter via facilitated diffusion (periplasm)
   2-Acyl-sn-glycero-3-phosphoethanolamine (n-C12:0) [periplasm] → 2-Acyl-sn-glycero-3-phosphoethanolamine (n-C12:0) [cytosol]

14. 2-Acyl-sn-glycero-3-phosphoethanolamine (n-C14:1) transporter via facilitated diffusion (periplasm)
   2-Acyl-sn-glycero-3-phosphoethanolamine (n-C14:1) [periplasm] → 2-Acyl-sn-glycero-3-phosphoethanolamine (n-C14:1) [cytosol]

15. 2-Acyl-sn-glycero-3-phosphoethanolamine (n-C16:0) transporter via facilitated diffusion (periplasm)
   2-Acyl-sn-glycero-3-phosphoethanolamine (n-C16:0) [periplasm] → 2-Acyl-sn-glycero-3-phosphoethanolamine (n-C16:0) [cytosol]

16. 2-Acyl-sn-glycero-3-phosphoethanolamine (n-C16:1) transporter via facilitated diffusion (periplasm)
   2-Acyl-sn-glycero-3-phosphoethanolamine (n-C16:1) [periplasm] → 2-Acyl-sn-glycero-3-phosphoethanolamine (n-C16:1) [cytosol]

17. 2-Acyl-sn-glycero-3-phosphoethanolamine (n-C18:0) transporter via facilitated diffusion (periplasm)
   2-Acyl-sn-glycero-3-phosphoethanolamine (n-C18:0) [periplasm] → 2-Acyl-sn-glycero-3-phosphoethanolamine (n-C18:0) [cytosol]

18. 2-Acyl-sn-glycero-3-phosphoethanolamine (n-C18:1) transporter via facilitated diffusion (periplasm)
   2-Acyl-sn-glycero-3-phosphoethanolamine (n-C18:1) [periplasm] → 2-Acyl-sn-glycero-3-phosphoethanolamine (n-C18:1) [cytosol]

19. 2-Acyl-sn-glycero-3-phosphoglycerol (n-C12:0) transporter via facilitated diffusion (periplasm)
   2-Acyl-sn-glycero-3-phosphoglycerol (n-C12:0) [periplasm] → 2-Acyl-sn-glycero-3-phosphoglycerol (n-C12:0) [cytosol]

20. 2-Acyl-sn-glycero-3-phosphoglycerol (n-C14:0) transporter via facilitated diffusion (periplasm)
   2-Acyl-sn-glycero-3-phosphoglycerol (n-C14:0) [periplasm] → 2-Acyl-sn-glycero-3-phosphoglycerol (n-C14:0) [cytosol]

21. 2-Acyl-sn-glycero-3-phosphoglycerol (n-C14:1) transporter via facilitated diffusion (periplasm)
   2-Acyl-sn-glycero-3-phosphoglycerol (n-C14:1) [periplasm] → 2-Acyl-sn-glycero-3-phosphoglycerol (n-C14:1) [cytosol]

22. 2-Acyl-sn-glycero-3-phosphoglycerol (n-C16:0) transporter via facilitated diffusion (periplasm)
   2-Acyl-sn-glycero-3-phosphoglycerol (n-C16:0) [periplasm] → 2-Acyl-sn-glycero-3-phosphoglycerol (n-C16:0) [cytosol]

23. 2-Acyl-sn-glycero-3-phosphoglycerol (n-C16:1) transporter via facilitated diffusion (periplasm)
   2-Acyl-sn-glycero-3-phosphoglycerol (n-C16:1) [periplasm] → 2-Acyl-sn-glycero-3-phosphoglycerol (n-C16:1) [cytosol]

24. 2-Acyl-sn-glycero-3-phosphoglycerol (n-C18:0) transporter via facilitated diffusion (periplasm)
   2-Acyl-sn-glycero-3-phosphoglycerol (n-C18:0) [periplasm] → 2-Acyl-sn-glycero-3-phosphoglycerol (n-C18:0) [cytosol]

25. 3-hydroxypropionate transport via proton symport (periplasm)
   3-Hydroxypropanoate [cytosol] + H+ [cytosol] → 3-Hydroxypropanoate [periplasm] + H+ [periplasm]

26. 5-Methylthio-D-ribose transport via proton symport (periplasm)
   5-Methylthio-D-ribose [cytosol] + H+ [cytosol] → 5-Methylthio-D-ribose [periplasm] + H+ [periplasm]

27. Acetoacetate transport via proton symport  (periplasm)
   Acetoacetate [periplasm] + H+ [periplasm] ⇌ H+ [cytosol] + Acetoacetate [cytosol]

28. Acetaldehyde reversible transport (periplasm)
   Acetaldehyde [periplasm] ⇌ Acetaldehyde [cytosol]

29. N-Acetyl-D-glucosamine transport via PEP:Pyr PTS  (periplasm)
   Phosphoenolpyruvate [cytosol] + N-Acetyl-D-glucosamine [periplasm] → Pyruvate [cytosol] + N-Acetyl-D-glucosamine 6-phosphate [cytosol]

30. Pyruvate reversible transport via proton symport (periplasm)
   H+ [periplasm] + Pyruvate [periplasm] ⇌ Pyruvate [cytosol] + H+ [cytosol]

31. N-acetyl-D-mannosamine transport via PTS  (periplasm)
   Phosphoenolpyruvate [cytosol] + N-Acetyl-D-mannosamine [periplasm] → Pyruvate [cytosol] + N-Acetyl-D-mannosamine 6-phosphate [cytosol]

32. Adenosine transport in via proton symport (periplasm)
   Adenosine [periplasm] + H+ [periplasm] → H+ [cytosol] + Adenosine [cytosol]

33. Adenosylcobalamin transport via ABC system (periplasm)
   ATP C10H12N5O13P3 [cytosol] + H2O [cytosol] + Adenosylcobalamin [periplasm] → ADP C10H12N5O10P2 [cytosol] + H+ [cytosol] + Adenosylcobalamin [cytosol] + Phosphate [cytosol]

34. 2-oxoglutarate reversible transport via symport (periplasm)
   2-Oxoglutarate [periplasm] + H+ [periplasm] ⇌ H+ [cytosol] + 2-Oxoglutarate [cytosol]

35. D-alanyl-D-alanine (DalaDala) transport via ABC system (periplasm)
   ATP C10H12N5O13P3 [cytosol] + H2O [cytosol] + D-Alanyl-D-alanine [periplasm] → ADP C10H12N5O10P2 [cytosol] + H+ [cytosol] + D-Alanyl-D-alanine [cytosol] + Phosphate [cytosol]

36. L-alanine transport via ABC system (periplasm)
   ATP C10H12N5O13P3 [cytosol] + H2O [cytosol] + ala-L [periplasm] → ADP C10H12N5O10P2 [cytosol] + H+ [cytosol] + ala-L [cytosol] + Phosphate [cytosol]

37. L-alanine transport in via proton symport (periplasm)
   ala-L [periplasm] + H+ [periplasm] → H+ [cytosol] + ala-L [cytosol]

38. Allantoin transport in via proton symport (periplasm)
   Allantoin [periplasm] + H+ [periplasm] ⇌ H+ [cytosol] + Allantoin [cytosol]

39. D-allose transport via ABC system (periplasm)
   ATP C10H12N5O13P3 [cytosol] + H2O [cytosol] + all-D [periplasm] → ADP C10H12N5O10P2 [cytosol] + H+ [cytosol] + all-D [cytosol] + Phosphate [cytosol]

40. Aerobactin transport via ABC system (periplasm)
   ATP C10H12N5O13P3 [cytosol] + H2O [cytosol] + arbtn-fe3 [periplasm] → ADP C10H12N5O10P2 [cytosol] + H+ [cytosol] + arbtn-fe3 [cytosol] + Phosphate [cytosol]

41. Arbutin transport via PEP:Pyr PTS (periplasm)
   Phosphoenolpyruvate [cytosol] + Arbutin C12H16O7 [periplasm] → Pyruvate [cytosol] + Arbutin 6-phosphate [cytosol]

42. L-ascorbate transport via PEP:Pyr PTS (periplasm)
   Phosphoenolpyruvate [cytosol] + ascb-L [periplasm] → Pyruvate [cytosol] + L-ascorbate-6-phosphate [cytosol]

43. L-asparagine transport via ABC system (periplasm)
   ATP C10H12N5O13P3 [cytosol] + H2O [cytosol] + asn-L [periplasm] → ADP C10H12N5O10P2 [cytosol] + H+ [cytosol] + Phosphate [cytosol] + asn-L [cytosol]

44. L-asparagine reversible transport via proton symport (periplasm)
   asn-L [periplasm] + H+ [periplasm] ⇌ H+ [cytosol] + asn-L [cytosol]

45. L-aspartate transport via ABC system (periplasm), EC 3.6.3.21
   ATP C10H12N5O13P3 [cytosol] + H2O [cytosol] + asp-L [periplasm] → ADP C10H12N5O10P2 [cytosol] + H+ [cytosol] + asp-L [cytosol] + Phosphate [cytosol]

46. Succinate:aspartate antiporter (periplasm)
   Succinate [cytosol] + asp-L [periplasm] ⇌ asp-L [cytosol] + Succinate [periplasm]

47. Succinate transport via proton symport (2 H) (periplasm)
   2 H+ [periplasm] + Succinate [periplasm] → Succinate [cytosol] + 2 H+ [cytosol]

48. Citrate transport via succinate antiport (periplasm)
   Succinate [cytosol] + Citrate [periplasm] → Succinate [periplasm] + Citrate [cytosol]

49. Citrate transport out via proton antiport (periplasm)
   Citrate [cytosol] + H+ [periplasm] → Citrate [periplasm] + H+ [cytosol]

50. Succintate transport via proton symport (3 H) (periplasm)
   3 H+ [periplasm] + Succinate [periplasm] → Succinate [cytosol] + 3 H+ [cytosol]

51. Succinate transport out via proton antiport (periplasm)
   Succinate [cytosol] + H+ [periplasm] → H+ [cytosol] + Succinate [periplasm]

52. Succinate:fumarate antiporter (periplasm)
   Succinate [cytosol] + Fumarate [periplasm] ⇌ Succinate [periplasm] + Fumarate [cytosol]

53. Succinate:D-tartrate antiporter (periplasm)
   Succinate [cytosol] + tartr-D [periplasm] ⇌ tartr-D [cytosol] + Succinate [periplasm]

54. Tartrate/succinate antiporter (periplasm)
   Succinate [cytosol] + tartr-L [periplasm] ⇌ tartr-L [cytosol] + Succinate [periplasm]

55. Aspartate transport via proton symport (2 H) (periplasm)
   asp-L [periplasm] + 2 H+ [periplasm] → 2 H+ [cytosol] + asp-L [cytosol]

56. L-aspartate transport in via proton symport (periplasm)
   asp-L [periplasm] + H+ [periplasm] → H+ [cytosol] + asp-L [cytosol]

57. Beta-alanine transport in via proton symport (periplasm)
   ala-B [periplasm] + H+ [periplasm] → H+ [cytosol] + ala-B [cytosol]

58. Biotin transport via proton symport (periplasm)
   Biotin [periplasm] + H+ [periplasm] → H+ [cytosol] + Biotin [cytosol]

59. Butanesulfonate transport via ABC system (periplasm)
   ATP C10H12N5O13P3 [cytosol] + H2O [cytosol] + Butanesulfonate [periplasm] → Butanesulfonate [cytosol] + ADP C10H12N5O10P2 [cytosol] + H+ [cytosol] + Phosphate [cytosol]

60. Butyrate transport via proton symport, reversible (periplasm)
   Butyrate (n-C4:0) [periplasm] + H+ [periplasm] ⇌ Butyrate (n-C4:0) [cytosol] + H+ [cytosol]

61. Cob(1)alamin transport via ABC system (periplasm), EC 3.6.3.33
   ATP C10H12N5O13P3 [cytosol] + H2O [cytosol] + Cob(I)alamin [periplasm] → ADP C10H12N5O10P2 [cytosol] + H+ [cytosol] + Cob(I)alamin [cytosol] + Phosphate [cytosol]

62. Choline transport via ABC system (periplasm)
   ATP C10H12N5O13P3 [cytosol] + H2O [cytosol] + Choline C5H14NO [periplasm] → Choline C5H14NO [cytosol] + ADP C10H12N5O10P2 [cytosol] + H+ [cytosol] + Phosphate [cytosol]

63. Choline transport via proton symport (periplasm)
   Choline C5H14NO [periplasm] + H+ [periplasm] → Choline C5H14NO [cytosol] + H+ [cytosol]

64. CO2 transporter via diffusion (periplasm)
   CO2 [periplasm] ⇌ CO2 [cytosol]

65. Coprogen transport via ABC system (periplasm)
   ATP C10H12N5O13P3 [cytosol] + H2O [cytosol] + Coprogen [periplasm] → ADP C10H12N5O10P2 [cytosol] + H+ [cytosol] + Phosphate [cytosol] + Coprogen [cytosol]

66. D-carnitine transport via ABC system (periplasm)
   ATP C10H12N5O13P3 [cytosol] + H2O [cytosol] + crn-D [periplasm] → ADP C10H12N5O10P2 [cytosol] + H+ [cytosol] + crn-D [cytosol] + Phosphate [cytosol]

67. D-carnitine outward transport (H+ antiport)
   crn-D [periplasm] + H+ [periplasm] ⇌ H+ [cytosol] + crn-D [cytosol]

68. L-carnitine transport via ABC system (periplasm)
   ATP C10H12N5O13P3 [cytosol] + H2O [cytosol] + L-Carnitine [periplasm] → ADP C10H12N5O10P2 [cytosol] + H+ [cytosol] + Phosphate [cytosol] + L-Carnitine [cytosol]

69. L-carnitine outward transport (H+ antiport)
   L-Carnitine [periplasm] + H+ [periplasm] ⇌ H+ [cytosol] + L-Carnitine [cytosol]

70. Carnitine/butyrobetaine antiporter (periplasm)
   Gamma-butyrobetaine [cytosol] + L-Carnitine [periplasm] → Gamma-butyrobetaine [periplasm] + L-Carnitine [cytosol]

71. Cytosine transport in via proton symport (periplasm)
   Cytosine [periplasm] + H+ [periplasm] → H+ [cytosol] + Cytosine [cytosol]

72. Cronobetaine outward transport (H+ antiport)
   Crotonobetaine [periplasm] + H+ [periplasm] ⇌ H+ [cytosol] + Crotonobetaine [cytosol]

73. D-cysteine uptake via ABC system (periplasm)
   ATP C10H12N5O13P3 [cytosol] + H2O [cytosol] + cys-D [periplasm] → cys-D [cytosol] + ADP C10H12N5O10P2 [cytosol] + H+ [cytosol] + Phosphate [cytosol]

74. L-cysteine uptake via ABC system (periplasm), EC 3.6.3.21
   ATP C10H12N5O13P3 [cytosol] + H2O [cytosol] + cys-L [periplasm] → ADP C10H12N5O10P2 [cytosol] + H+ [cytosol] + cys-L [cytosol] + Phosphate [cytosol]

75. Cytidine transport in via proton symport (periplasm)
   Cytidine [periplasm] + H+ [periplasm] → H+ [cytosol] + Cytidine [cytosol]

76. Deoxyadenosine transport in via proton symport (periplasm)
   dad-2 [periplasm] + H+ [periplasm] → H+ [cytosol] + dad-2 [cytosol]

77. D-alanine transport in via proton symport (periplasm)
   ala-D [periplasm] + H+ [periplasm] → H+ [cytosol] + ala-D [cytosol]

78. Deoxycytidine transport in via proton symport (periplasm)
   Deoxycytidine [periplasm] + H+ [periplasm] → H+ [cytosol] + Deoxycytidine [cytosol]

79. 2-dehydro-3-deoxy-D-gluconate transport via proton symport, reversible (periplasm)
   2-Dehydro-3-deoxy-D-gluconate [periplasm] + H+ [periplasm] ⇌ H+ [cytosol] + 2-Dehydro-3-deoxy-D-gluconate [cytosol]

80. Deoxyguanosine transport in via proton symport (periplasm)
   Deoxyguanosine [periplasm] + H+ [periplasm] → H+ [cytosol] + Deoxyguanosine [cytosol]

81. Dihydroxyacetone transport via facilitated diffusion (periplasm)
   Dihydroxyacetone [periplasm] ⇌ Dihydroxyacetone [cytosol]

82. Deoxyinosine transport in via proton symport (periplasm)
   Deoxyinosine [periplasm] + H+ [periplasm] → H+ [cytosol] + Deoxyinosine [cytosol]

83. Dimethyl sulfoxide transport via diffusion (periplasm)
   Dimethyl sulfoxide [periplasm] ⇌ Dimethyl sulfoxide [cytosol]

84. D-serine transport in via proton symport (periplasm)
   H+ [periplasm] + ser-D [periplasm] → H+ [cytosol] + ser-D [cytosol]

85. Deoxyuridine transport in via proton symport (periplasm)
   Deoxyuridine [periplasm] + H+ [periplasm] → H+ [cytosol] + Deoxyuridine [cytosol]

86. Ethanolamine transport in via proton symport
   Ethanolamine [periplasm] + H+ [periplasm] → H+ [cytosol] + Ethanolamine [cytosol]

87. Ethanesulfonate transport via ABC system (periplasm)
   ATP C10H12N5O13P3 [cytosol] + H2O [cytosol] + Ethanesulfonate [periplasm] → ADP C10H12N5O10P2 [cytosol] + H+ [cytosol] + Ethanesulfonate [cytosol] + Phosphate [cytosol]

88. Ethanol reversible transport via diffusion (periplasm)
   Ethanol [periplasm] ⇌ Ethanol [cytosol]

89. Fructose-6-phosphate transport via phosphate antiport (periplasm)
   2 Phosphate [cytosol] + D-Fructose 6-phosphate [periplasm] → 2 Phosphate [periplasm] + D-Fructose 6-phosphate [cytosol]

90. Formaldehyde transport via diffusion (periplasm)
   Formaldehyde [periplasm] ⇌ Formaldehyde [cytosol]

91. Formate transport via proton symport (uptake only, periplasm)
   Formate [periplasm] + H+ [periplasm] → H+ [cytosol] + Formate [cytosol]

92. Fructoselysine transport via proton symport (periplasm)
   Fructoselysine [periplasm] + H+ [periplasm] → H+ [cytosol] + Fructoselysine [cytosol]

93. D-fructuronate transport via proton symport, reversible (periplasm)
   D-Fructuronate [periplasm] + H+ [periplasm] ⇌ H+ [cytosol] + D-Fructuronate [cytosol]

94. D-fructose transport via PEP:Pyr PTS (periplasm)
   Phosphoenolpyruvate [cytosol] + D-Fructose [periplasm] → Pyruvate [cytosol] + D-Fructose 1-phosphate [cytosol]

95. L-fucose transport via proton symport (periplasm)
   fuc-L [periplasm] + H+ [periplasm] ⇌ H+ [cytosol] + fuc-L [cytosol]

96. Fumarate transport via proton symport (2 H) (periplasm)
   Fumarate [periplasm] + 2 H+ [periplasm] → 2 H+ [cytosol] + Fumarate [cytosol]

97. Fumarate transport via proton symport (3 H) (periplasm)
   Fumarate [periplasm] + 3 H+ [periplasm] → 3 H+ [cytosol] + Fumarate [cytosol]

98. Sn-glycerol-3-phosphocholine transport via ABC system (periplasm)
   ATP C10H12N5O13P3 [cytosol] + H2O [cytosol] + Sn-Glycero-3-phosphocholine [periplasm] → Sn-Glycero-3-phosphocholine [cytosol] + ADP C10H12N5O10P2 [cytosol] + H+ [cytosol] + Phosphate [cytosol]

99. Sn-glycerol-3-phosphoethanolamine transport via ABC system (periplasm)
   ATP C10H12N5O13P3 [cytosol] + H2O [cytosol] + Sn-Glycero-3-phosphoethanolamine [periplasm] → Sn-Glycero-3-phosphoethanolamine [cytosol] + ADP C10H12N5O10P2 [cytosol] + H+ [cytosol] + Phosphate [cytosol]

100. Sn-glycerol-3-phosphoserine transport via ABC system (periplasm)
   ATP C10H12N5O13P3 [cytosol] + H2O [cytosol] + Glycerophosphoserine [periplasm] → ADP C10H12N5O10P2 [cytosol] + H+ [cytosol] + Phosphate [cytosol] + Glycerophosphoserine [cytosol]

101. L-galactonate transport via proton symport (periplasm)
   galctn-L [periplasm] + H+ [periplasm] → H+ [cytosol] + galctn-L [cytosol]

102. D-galactarte transport via proton symport, reversible (periplasm)
   galct-D [periplasm] + H+ [periplasm] ⇌ H+ [cytosol] + galct-D [cytosol]

103. D-galactose transport in via proton symport (periplasm)
   D-Galactose [periplasm] + H+ [periplasm] → H+ [cytosol] + D-Galactose [cytosol]

104. D-Glucosamine 6-phosphate transport via phosphate antiport (periplasm)
   2 Phosphate [cytosol] + D-Glucosamine 6-phosphate [periplasm] → D-Glucosamine 6-phosphate [cytosol] + 2 Phosphate [periplasm]

105. D-glucosamine transport via PEP:Pyr PTS (periplasm)
   Phosphoenolpyruvate [cytosol] + D-Glucosamine [periplasm] → Pyruvate [cytosol] + D-Glucosamine 6-phosphate [cytosol]

106. D-gluconate transport via proton symport, reversible (periplasm)
   D-Gluconate [periplasm] + H+ [periplasm] ⇌ H+ [cytosol] + D-Gluconate [cytosol]

107. D-glucuronate transport via proton symport, reversible (periplasm)
   D-Glucuronate [periplasm] + H+ [periplasm] ⇌ H+ [cytosol] + D-Glucuronate [cytosol]

108. D-glucose transport via ABC system (periplasm), EC 3.6.3.17
   ATP C10H12N5O13P3 [cytosol] + H2O [cytosol] + glc-D [periplasm] → ADP C10H12N5O10P2 [cytosol] + H+ [cytosol] + Phosphate [cytosol] + glc-D [cytosol]

109. D-glucose transport in via proton symport (periplasm)
   glc-D [periplasm] + H+ [periplasm] → H+ [cytosol] + glc-D [cytosol]

110. L-glutamine transport via ABC system (periplasm), EC 3.6.3.21
   ATP C10H12N5O13P3 [cytosol] + H2O [cytosol] + gln-L [periplasm] → ADP C10H12N5O10P2 [cytosol] + H+ [cytosol] + Phosphate [cytosol] + gln-L [cytosol]

111. L-glutamate transport via proton symport, reversible (periplasm)
   glu-L [periplasm] + H+ [periplasm] ⇌ H+ [cytosol] + glu-L [cytosol]

112. 4-aminobutyrate/glutamate antiport (periplasm)
   4-Aminobutanoate [cytosol] + glu-L [periplasm] ⇌ glu-L [cytosol] + 4-Aminobutanoate [periplasm]

113. 4-aminobutyrate transport in via proton symport (periplasm)
   4-Aminobutanoate [periplasm] + H+ [periplasm] → H+ [cytosol] + 4-Aminobutanoate [cytosol]

114. Na+/glutamate symport (periplasm)
   glu-L [periplasm] + Sodium [periplasm] → glu-L [cytosol] + Sodium [cytosol]

115. Glyceraldehyde facilitated diffusion (periplasm)
   D-Glyceraldehyde [periplasm] ⇌ D-Glyceraldehyde [cytosol]

116. Glycine betaine transport via ABC system (periplasm)
   ATP C10H12N5O13P3 [cytosol] + H2O [cytosol] + Glycine betaine [periplasm] → ADP C10H12N5O10P2 [cytosol] + H+ [cytosol] + Glycine betaine [cytosol] + Phosphate [cytosol]

117. Glycine betaine transport via proton symport (periplasm)
   Glycine betaine [periplasm] + H+ [periplasm] → H+ [cytosol] + Glycine betaine [cytosol]

118. Sn-Glycerol 2-phosphate transport via ABC system (periplasm)
   ATP C10H12N5O13P3 [cytosol] + H2O [cytosol] + Glycerol 2-phosphate [periplasm] → ADP C10H12N5O10P2 [cytosol] + H+ [cytosol] + Glycerol 2-phosphate [cytosol] + Phosphate [cytosol]

119. Sn-Glycerol 3-phosphate transport via ABC system (periplasm), EC 3.6.3.20
   ATP C10H12N5O13P3 [cytosol] + H2O [cytosol] + Glycerol 3-phosphate [periplasm] → ADP C10H12N5O10P2 [cytosol] + H+ [cytosol] + Phosphate [cytosol] + Glycerol 3-phosphate [cytosol]

120. Glycerol-3-phosphate : phosphate antiporter (periplasm)
   Phosphate [cytosol] + Glycerol 3-phosphate [periplasm] → Phosphate [periplasm] + Glycerol 3-phosphate [cytosol]

Subsystem: Transport, Inner Membrane